One subsystem of AA5 (Toepfer-Lab/C7-maize-syncom), a genome-scale metabolic model of an organism or community that the file does not name: 26 reactions and 25 genes.
The model file names no subsystems; reactions are grouped by the subsystem or pathway that their identifiers have in BiGG, VMH, KEGG or MetaCyc, so a group may be only a fragment of its pathway.

1. Aspartate carbamoyltransferase, EC 2.1.3.2
   L-Aspartate + Carbamoyl phosphate => N-Carbamoyl-L-aspartate + H+ + Phosphate  (cytosol)
   Genes: WP_079241225.1

2. Dihydroorotase, EC 3.5.2.3
   (S)-Dihydroorotate + H2O <=> N-Carbamoyl-L-aspartate + H+  (cytosol)
   Genes: WP_079240320.1 or WP_099049850.1

3. CTP synthase (glutamine), EC 6.3.4.2
   ATP + L-Glutamine + H2O + UTP => ADP + CTP + L-Glutamate + 2 H+ + Phosphate  (cytosol)
   Genes: WP_079243182.1

4. Dihydoorotic acid dehydrogenase (quinone8)
   (S)-Dihydroorotate + Ubiquinone-8 => Orotate + Ubiquinol-8  (cytosol)
   Genes: WP_079240066.1

5. Orotate phosphoribosyltransferase, EC 2.4.2.10
   Orotate + 5-Phospho-alpha-D-ribose 1-diphosphate => Orotidine 5'-phosphate + Diphosphate  (cytosol)
   Genes: WP_079243122.1

6. Orotidine-5'-phosphate decarboxylase, EC 4.1.1.23
   H+ + Orotidine 5'-phosphate => CO2 + UMP  (cytosol)
   Genes: WP_079243122.1

7. Dihydroorotic acid (menaquinone-8)
   (S)-Dihydroorotate + Menaquinone 8 => Menaquinol 8 + Orotate  (cytosol)
   Genes: WP_079240066.1

8. Glutamine phosphoribosyldiphosphate amidotransferase, EC 2.4.2.14
   L-Glutamine + H2O + 5-Phospho-alpha-D-ribose 1-diphosphate => L-Glutamate + Diphosphate + 5-Phospho-beta-D-ribosylamine  (cytosol)
   Genes: WP_034698287.1

9. Phosphoribosylglycinamide synthase, EC 6.3.4.13
   ATP + Glycine + 5-Phospho-beta-D-ribosylamine <=> ADP + N1-(5-Phospho-D-ribosyl)glycinamide + H+ + Phosphate  (cytosol)
   Genes: WP_079241171.1

10. Phosphoribosylglycinamide formyltransferase, EC 2.1.2.2
   10-Formyltetrahydrofolate + N1-(5-Phospho-D-ribosyl)glycinamide <=> N2-Formyl-N1-(5-phospho-D-ribosyl)glycinamide + H+ + 5,6,7,8-Tetrahydrofolate  (cytosol)
   Genes: WP_079243889.1

11. Phosphoribosylformylglycinamidine synthase, EC 6.3.5.3
   ATP + N2-Formyl-N1-(5-phospho-D-ribosyl)glycinamide + L-Glutamine + H2O => ADP + 2-(Formamido)-N1-(5-phospho-D-ribosyl)acetamidine + L-Glutamate + H+ + Phosphate  (cytosol)
   Genes: WP_079242208.1

12. Phosphoribosylaminoimidazole synthase, EC 6.3.3.1
   ATP + 2-(Formamido)-N1-(5-phospho-D-ribosyl)acetamidine => ADP + 5-amino-1-(5-phospho-D-ribosyl)imidazole + Phosphate + 2 H+  (cytosol)
   Genes: WP_079241169.1

13. Phosphoribosylaminoimidazolecarboxamide formyltransferase, EC 2.1.2.3
   10-Formyltetrahydrofolate + 5-Amino-1-(5-Phospho-D-ribosyl)imidazole-4-carboxamide <=> 5-Formamido-1-(5-phospho-D-ribosyl)imidazole-4-carboxamide + 5,6,7,8-Tetrahydrofolate  (cytosol)
   Genes: WP_079241170.1

14. IMP cyclohydrolase, EC 2.1.2.3, 3.5.4.10
   H2O + IMP <=> 5-Formamido-1-(5-phospho-D-ribosyl)imidazole-4-carboxamide  (cytosol)
   Genes: WP_079241170.1

15. GAR transformylase-T, EC 2.1.2.-
   ATP + Formate + N1-(5-Phospho-D-ribosyl)glycinamide => ADP + N2-Formyl-N1-(5-phospho-D-ribosyl)glycinamide + H+ + Phosphate  (cytosol)
   Genes: WP_079243889.1

16. Phosphoribosylaminoimidazolesuccinocarboxamide synthase, EC 6.3.2.6
   5-amino-1-(5-phospho-D-ribosyl)imidazole-4-carboxylate + L-Aspartate + ATP => (S)-2-[5-Amino-1-(5-phospho-D-ribosyl)imidazole-4-carboxamido]succinate + ADP + H+ + Phosphate  (cytosol)
   Genes: WP_047430685.1

17. Adenylosuccinate lyase, EC 4.3.2.2
   (S)-2-[5-Amino-1-(5-phospho-D-ribosyl)imidazole-4-carboxamido]succinate <=> 5-Amino-1-(5-Phospho-D-ribosyl)imidazole-4-carboxamide + Fumarate  (cytosol)
   Genes: WP_076597264.1

18. Adenylsuccinate lyase, EC 4.3.2.2
   N6-(1,2-Dicarboxyethyl)-AMP <=> AMP + Fumarate  (cytosol)
   Genes: WP_076597264.1

19. Fumarate dependent DHORD, EC 1.3.98.1
   (S)-Dihydroorotate + Fumarate => Orotate + Succinate  (cytosol)
   Genes: WP_079240066.1

20. YUMP synthetase
   Alpha-D-Ribose 5-phosphate + Uracil <=> H2O + Pseudouridine 5 phosphate  (cytosol)
   Genes: WP_079241026.1 or WP_079243241.1 or (WP_185117009.1 and WP_238594401.1)

21. Adenylosuccinate synthase, EC 6.3.4.4
   L-Aspartate + GTP + IMP => N6-(1,2-Dicarboxyethyl)-AMP + GDP + 2 H+ + Phosphate  (cytosol)
   Genes: WP_079240766.1 or WP_079243315.1 or WP_079243668.1

22. Guanylate kinase  GMPdATP, EC 2.7.4.8
   DATP + GMP <=> DADP + GDP  (cytosol)
   Genes: WP_079243103.1

23. GMP reductase, EC 1.7.1.7
   GMP + 2 H+ + NADPH => IMP + NADP+ + Ammonium  (cytosol)
   Genes: WP_079243696.1

24. IMP dehydrogenase, EC 1.1.1.205
   H2O + IMP + NAD+ => H+ + NADH + Xanthosine 5'-phosphate  (cytosol)
   Genes: WP_034692896.1

25. GMP synthase, EC 6.3.5.2
   ATP + Ammonium + Xanthosine 5'-phosphate => AMP + GMP + 2 H+ + Diphosphate  (cytosol)
   Genes: WP_034696325.1

26. GMP synthase, EC 6.3.5.2
   ATP + L-Glutamine + H2O + Xanthosine 5'-phosphate => AMP + L-Glutamate + GMP + 2 H+ + Diphosphate  (cytosol)
   Genes: WP_034696325.1

Genes: WP_076597264.1, WP_079240766.1, WP_079243315.1, WP_079243668.1, WP_079241170.1, WP_079241225.1, WP_079243182.1, WP_079240066.1, WP_079240320.1, WP_099049850.1, WP_079243889.1, WP_079243103.1, WP_034698287.1, WP_079243696.1, WP_034696325.1, WP_034692896.1, WP_079243122.1, WP_079241171.1, WP_079241169.1, WP_047430685.1, WP_079242208.1, WP_079241026.1, WP_079243241.1, WP_185117009.1, WP_238594401.1

Subsystem: Purine and Pyrimidine Biosynthesis